Taurine and hypotaurine metabolism in an organism or community that the file does not name
Subsystem of AlgaGEM (anvasquezre/cobrapy_pipeline), a genome-scale metabolic model of an organism or community that the file does not name. It holds 6 reactions and 11 genes.

1. acetyl-CoA:phosphate acetyltransferase (R00230_x), EC 2.3.1.8
   Acetyl-CoA + Orthophosphate <=> CoA_x + Acetyl phosphate  (peroxisome)
   Genes: CHLREDRAFT_11226 or CHLREDRAFT_191051

2. acetate kinase (EC:2.7.2.1) (R00315_x)
   ATP_x + Acetate_x <=> ADP_x + Acetyl phosphate  (peroxisome)
   Genes: CHLREDRAFT_128476 or CHLREDRAFT_129982

3. cysteine dioxygenase  [SP:A8IE68_CHLRE] (R00893_c)
   L-Cysteine_c + Oxygen_c => 3-Sulfino-L-alanine  (cytosol)
   Genes: CHLREDRAFT_143892

4. glutamate decarboxylase 2 (GAD 2) (R02466_c), EC 4.1.1.15
   3-Sulfino-L-alanine => Hypotaurine + CO2_c  (cytosol)
   Genes: At1g65960 or At2g02000 or At2g02010 or At3g17760 or At5g17330

5. glutamate decarboxylase 2 (GAD 2) (R01682_c), EC 4.1.1.15
   L-Cysteate => Taurine + CO2_c  (cytosol)
   Genes: At1g65960 or At2g02000 or At2g02010 or At3g17760 or At5g17330

6. gamma-glutamyltranspeptidase family protein (R01687_c), EC 2.3.2.2
   (5-L-Glutamyl)-peptide + Taurine => Peptide + 5-L-Glutamyl-taurine  (cytosol)
   Genes: CHLREDRAFT_170508